Cardiolipin Biosynthesis CL(22:5(4Z,7Z,10Z,13Z,16Z)/16:0/16:1(9Z)/20:2(11Z,14Z)) (SMP0233861)

Organism: Homo sapiens
Category: Metabolite Pathway / Metabolic

Description
Cardiolipin (CL) is an important component of the inner mitochondrial membrane where it constitutes about 20% of the total lipid composition. It is essential for the optimal function of numerous enzymes that are involved in mitochondrial energy metabolism (Wikipedia). Cardiolipin biosynthesis occurs mainly in the mitochondria, but there also exists an alternative synthesis route for CDP-diacylglycerol that takes place in the endoplasmic reticulum. This second route may supplement this pathway. All membrane-localized enzymes are coloured dark green in the image. First, dihydroxyacetone phosphate (or glycerone phosphate) from glycolysis is used by the cytosolic enzyme glycerol-3-phosphate dehydrogenase [NAD(+)] to synthesize sn-glycerol 3-phosphate. Second, the mitochondrial outer membrane enzyme glycerol-3-phosphate acyltransferase esterifies an acyl-group to the sn-1 position of sn-glycerol 3-phosphate to form 1-acyl-sn-glycerol 3-phosphate (lysophosphatidic acid or LPA). Third, the enzyme 1-acyl-sn-glycerol-3-phosphate acyltransferase converts LPA into phosphatidic acid (PA or 1,2-diacyl-sn-glycerol 3-phosphate) by esterifying an acyl-group to the sn-2 position of the glycerol backbone. PA is then transferred to the inner mitochondrial membrane to continue cardiolipin synthesis. Fourth, magnesium-dependent phosphatidate cytidylyltransferase catalyzes the conversion of PA into CDP-diacylglycerol. Fifth, CDP-diacylglycerol--glycerol-3-phosphate 3-phosphatidyltransferase synthesizes phosphatidylglycerophosphate (PGP). Sixth, phosphatidylglycerophosphatase and protein-tyrosine phosphatase dephosphorylates PGP to form phosphatidylglycerol (PG). Last, cardiolipin synthase catalyzes the synthesis of cardiolipin by transferring a phosphatidyl group from a second CDP-diacylglycerol to PG. It requires a divalent metal cation cofactor.

Proteins
Glycerol-3-phosphate dehydrogenase [NAD(+)], cytoplasmic (GPD1, P21695); 1-Acyl-sn-glycerol-3-phosphate acyltransferase epsilon (AGPAT5, Q9NUQ2); Phosphatidate cytidylyltransferase 2 (CDS2, O95674); CDP-diacylglycerol--glycerol-3-phosphate 3-phosphatidyltransferase, mitochondrial (PGS1, Q32NB8); Phosphatidylglycerophosphatase and protein-tyrosine phosphatase 1 (PTPMT1, Q8WUK0); Cardiolipin synthase (CRLS1, Q9UJA2); Glycerol-3-phosphate acyltransferase

Genes in the diagram
GPAM

Metabolites
CDP-DG(22:5(4Z,7Z,10Z,13Z,16Z)/16:0); Coenzyme A; Cytidine monophosphate; Cytidine triphosphate; Dihydroxyacetone phosphate; Glycerol 3-phosphate; Hydrogen Ion; LysoPA(22:5(4Z,7Z,10Z,13Z,16Z)/0:0); NAD; NADH; Osbondoyl-CoA; PA(22:5(4Z,7Z,10Z,13Z,16Z)/16:0); PG(16:0/16:0); PGP(22:5(4Z,7Z,10Z,13Z,16Z)/16:0); Phosphate; Pyrophosphate; Water

Reactions among these elements
1. Cytidine triphosphate + PA(22:5(4Z,7Z,10Z,13Z,16Z)/16:0) => Pyrophosphate + CDP-DG(22:5(4Z,7Z,10Z,13Z,16Z)/16:0); enzyme: Phosphatidate cytidylyltransferase 2 (CDS2)
2. Dihydroxyacetone phosphate + NADH => Glycerol 3-phosphate + NAD; enzyme: Glycerol-3-phosphate dehydrogenase [NAD(+)], cytoplasmic (GPD1)
3. CDP-DG(22:5(4Z,7Z,10Z,13Z,16Z)/16:0) + Glycerol 3-phosphate => PGP(22:5(4Z,7Z,10Z,13Z,16Z)/16:0) + Cytidine monophosphate; enzyme: CDP-diacylglycerol--glycerol-3-phosphate 3-phosphatidyltransferase, mitochondrial (PGS1)
4. Osbondoyl-CoA + Glycerol 3-phosphate => Coenzyme A + LysoPA(22:5(4Z,7Z,10Z,13Z,16Z)/0:0); enzyme: Glycerol-3-phosphate acyltransferase (GPAM)

References
PMID 16678169, PMID 21173190, PMID 22409430, PMID 16460752, PMID 24549054, PMID 7772607, PMID 14702039, PMID 17974005